Cardiolipin Biosynthesis CL(10:0/10:0/i-13:0/18:0) (SMP0175701, PW177393)

Organism: Homo sapiens
Category: Metabolic

Description
Cardiolipin (CL) is an important component of the inner mitochondrial membrane where it constitutes about 20% of the total lipid composition. It is essential for the optimal function of numerous enzymes that are involved in mitochondrial energy metabolism (Wikipedia). Cardiolipin biosynthesis occurs mainly in the mitochondria, but there also exists an alternative synthesis route for CDP-diacylglycerol that takes place in the endoplasmic reticulum. This second route may supplement this pathway. All membrane-localized enzymes are coloured dark green in the image. First, dihydroxyacetone phosphate (or glycerone phosphate) from glycolysis is used by the cytosolic enzyme glycerol-3-phosphate dehydrogenase [NAD(+)] to synthesize sn-glycerol 3-phosphate. Second, the mitochondrial outer membrane enzyme glycerol-3-phosphate acyltransferase esterifies an acyl-group to the sn-1 position of sn-glycerol 3-phosphate to form 1-acyl-sn-glycerol 3-phosphate (lysophosphatidic acid or LPA). Third, the enzyme 1-acyl-sn-glycerol-3-phosphate acyltransferase converts LPA into phosphatidic acid (PA or 1,2-diacyl-sn-glycerol 3-phosphate) by esterifying an acyl-group to the sn-2 position of the glycerol backbone. PA is then transferred to the inner mitochondrial membrane to continue cardiolipin synthesis. Fourth, magnesium-dependent phosphatidate cytidylyltransferase catalyzes the conversion of PA into CDP-diacylglycerol. Fifth, CDP-diacylglycerol--glycerol-3-phosphate 3-phosphatidyltransferase synthesizes phosphatidylglycerophosphate (PGP). Sixth, phosphatidylglycerophosphatase and protein-tyrosine phosphatase dephosphorylates PGP to form phosphatidylglycerol (PG). Last, cardiolipin synthase catalyzes the synthesis of cardiolipin by transferring a phosphatidyl group from a second CDP-diacylglycerol to PG. It requires a divalent metal cation cofactor.

Reactions among these elements
1. Dihydroxyacetone phosphate + NADH => Glycerol 3-phosphate + NAD; catalyst: Glycerol-3-phosphate dehydrogenase [NAD(+)], cytoplasmic (GPD1)
2. Decanoyl-CoA + Glycerol 3-phosphate => Coenzyme A + LysoPA(10:0/0:0); catalyst: Glycerol-3-phosphate acyltransferase (GPAM), glycerol-3-phosphate acyltransferase
3. LysoPA(10:0/0:0) + Decanoyl-CoA => Coenzyme A + PA(10:0/10:0); catalyst: 1-Acyl-sn-glycerol-3-phosphate acyltransferase epsilon

Proteins
Glycerol-3-phosphate dehydrogenase [NAD(+)], cytoplasmic (GPD1, P21695); 1-Acyl-sn-glycerol-3-phosphate acyltransferase epsilon (AGPAT5, Q9NUQ2); Phosphatidate cytidylyltransferase 2 (CDS2, O95674); CDP-diacylglycerol--glycerol-3-phosphate 3-phosphatidyltransferase, mitochondrial (PGS1, Q32NB8); Phosphatidylglycerophosphatase and protein-tyrosine phosphatase 1 (PTPMT1, Q8WUK0); Cardiolipin synthase (CRLS1, Q9UJA2); Glycerol-3-phosphate acyltransferase

Genes in the diagram
GPAM

Metabolites
CDP-DG(10:0/10:0); Coenzyme A; Cytidine monophosphate; Cytidine triphosphate; Decanoyl-CoA; Dihydroxyacetone phosphate; Glycerol 3-phosphate; Hydrogen Ion; LysoPA(10:0/0:0); NAD; NADH; PA(10:0/10:0); PG(16:0/16:0); PGP(10:0/10:0); Phosphate; Pyrophosphate; Water

References
PMID 16678169, PMID 21173190, PMID 22409430, PMID 18238778, PMID 16460752, PMID 24549054, PMID 7772607, PMID 14702039, PMID 17974005